One subsystem of 1496.17319.PATRIC.KEGGprot.bhi (csbl/cdifficile_diet_interactions), a genome-scale metabolic model of an organism or community that the file does not name: 7 reactions and 16 genes.
The model file names no subsystems; reactions are grouped by the subsystem or pathway that their identifiers have in BiGG, VMH, KEGG or MetaCyc, so a group may be only a fragment of its pathway.
The model names genes by KEGG entries, such as cdf:CD630_35890. These are probably homologs, not this organism's own genes.

1. ATP:carbamate phosphotransferase, EC 2.7.2.2
   Carbamate + ATP ⇌ ADP + Carbamoylphosphate  (cytosol)
   Genes: cdf:CD630_35890 or cdf:CD630_35880 or cdc:CD196_3382 or cdf:CD630_35910 or haxi:HAALTHF_04080n

2. reduced ferredoxin:dinitrogen oxidoreductase (ATP-hydrolysing), EC 1.18.6.1
   N2 + 16 H2O + 16 ATP + 8 Reducedferredoxin ⇌ H2 + 16 ADP + 16 Phosphate + 2 NH3 + 6 H+ + 8 Oxidizedferredoxin  (cytosol)
   Genes: mzi:HWN40_01995

3. Ferredoxin--Nitrite Reductase, EC 1.7.7.1
   7 H+ + Nitrite + 6 Reducedferredoxin ⇌ 2 H2O + NH3 + 6 Oxidizedferredoxin  (cytosol)
   Genes: cdf:CD630_24310

4. Hydroxylamine Reductase (Nadh), EC 1.7.1.10, 1.7.99.1
   Hydroxylamine + NADH + 2 H+ → H2O + NAD + NH3  (cytosol)
   Genes: cdf:CD630_21680

5. ethylnitronate:oxygen 2-oxidoreductase (nitrite-forming), EC 1.13.12.16
   Ethylnitronate + O2 + H+ + FMNH2 ⇌ H2O + FMN + Acetaldehyde + Nitrite  (cytosol)
   Genes: pdc:CDIF630_02349 or amij:EQM06_11510

6. ammonium-hydroxide:NADP+ oxidoreductase, EC 1.7.1.4
   Nitrite + 3 NADH + 4 H+ → NH4OH + H2O + 3 NAD  (cytosol)
   Genes: fva:FV113G1_06790 or cia:BEN51_09555 or cbj:H04402_01403 or ctc:CTC_02521

7. Nitrile aminohydrolase, EC 3.5.5.1, 3.5.5.2, 3.5.5.5
   R-CN + 2 H2O ⇌ NH3 + Carboxylic acid  (cytosol)
   Genes: cdf:CD630_28420 or lrs:PX52LOC_04805

Genes: cdf:CD630_35890, cdf:CD630_35880, cdc:CD196_3382, cdf:CD630_35910, haxi:HAALTHF_04080n, fva:FV113G1_06790, cia:BEN51_09555, cbj:H04402_01403, ctc:CTC_02521, mzi:HWN40_01995, cdf:CD630_24310, cdf:CD630_21680, pdc:CDIF630_02349, amij:EQM06_11510, cdf:CD630_28420, lrs:PX52LOC_04805

Subsystem: Nitrogen metabolism